One subsystem of Path2Models BMID000000142592, a genome-scale metabolic model of Leuconostoc carnosum (strain JB16): 10 reactions and 9 genes.
The model assigns no subsystems; reactions are grouped by the KEGG pathway of their KEGG reaction, so a group may be only a fragment of its pathway. Arrows are two-way because the pipeline did not curate directions.

1. D-glyceraldehyde-3-phosphate:NAD+ oxidoreductase (phosphorylating), EC 1.2.1.12, 1.2.1.13, 1.2.1.59
   H(+) + NADH(2-) + 3-phosphonato-D-glyceroyl phosphate(4-) <-> D-glyceraldehyde 3-phosphate + NAD(+) + phosphate  (intracellular)
   Genes: C270_06505

2. D-glyceraldehyde-3-phosphate aldose-ketose-isomerase, EC 5.3.1.1
   glycerone phosphate <-> D-glyceraldehyde 3-phosphate  (intracellular)
   Genes: C270_01010

3. Sedoheptulose-7-phosphate:D-glyceraldehyde-3-phosphate glycolaldehyde transferase, EC 2.2.1.1
   sedoheptulose 7-phosphate(2-) + D-glyceraldehyde 3-phosphate <-> D-xylulose 5-phosphate(2-) + D-ribose 5-phosphate  (intracellular)
   Genes: C270_04580

4. D-ribose-5-phosphate aldose-ketose-isomerase, EC 5.3.1.20, 5.3.1.6
   D-ribulose 5-phosphate(2-) <-> D-ribose 5-phosphate  (intracellular)
   Genes: C270_00475 or C270_05125 or C270_07720

5. D-Ribulose-5-phosphate 3-epimerase, EC 5.1.3.1
   D-xylulose 5-phosphate(2-) <-> D-ribulose 5-phosphate(2-)  (intracellular)
   Genes: C270_05420

6. D-Fructose 6-phosphate:D-glyceraldehyde-3-phosphate glycolaldehyde transferase, EC 2.2.1.1
   D-xylulose 5-phosphate(2-) + D-erythrose 4-phosphate(2-) <-> D-glyceraldehyde 3-phosphate + beta-D-fructofuranose 6-phosphate(2-)  (intracellular)
   Genes: C270_04580

7. D-glyceraldehyde-3-phosphate:NADP+ oxidoreductase (phosphorylating), EC 1.2.1.13, 1.2.1.59
   H(+) + 3-phosphonato-D-glyceroyl phosphate(4-) + NADPH <-> NADP(+) + D-glyceraldehyde 3-phosphate + phosphate  (intracellular)
   Genes: C270_06505

8. ATP:3-phospho-D-glycerate 1-phosphotransferase, EC 2.7.2.3
   3-phosphonato-D-glyceroyl phosphate(4-) + ADP <-> 3-phospho-D-glycerate + ATP  (intracellular)
   Genes: C270_00685

9. phosphate:oxaloacetate carboxy-lyase (adding phosphate;phosphoenolpyruvate-forming), EC 4.1.1.31
   H(+) + oxaloacetate + phosphate <-> CO(2) + H2O + phosphoenolpyruvate  (intracellular)
   Genes: C270_01830

10. ATP:oxaloacetate carboxy-lyase (transphosphorylating;phosphoenolpyruvate-forming), EC 4.1.1.49
   CO(2) + ADP + phosphoenolpyruvate <-> ATP + oxaloacetate  (intracellular)
   Genes: C270_01830

Genes: C270_06505, C270_01010, C270_00685, C270_04580, C270_00475, C270_05125, C270_07720, C270_05420, C270_01830

Subsystem: Carbon fixation in photosynthetic organisms